One subsystem of lane122s000536_megahit (franciscozorrilla/soil_auxo), a genome-scale metabolic model of an organism or community that the file does not name: 4 reactions and 3 genes.
The model file names no subsystems; reactions are grouped by the subsystem or pathway that their identifiers have in BiGG, VMH, KEGG or MetaCyc, so a group may be only a fragment of its pathway.

reaction | equation | compartment | EC | gene rule | PMID
Fatty acid  CoA ligase  hexadecanoate | ATP + CoA + Hexadecanoate (n-C16:0) → AMP + Palmitoyl-CoA (n-C16:0CoA) + Diphosphate | cytosol | 6.2.1.3 | k141_149_flag_0_multi_191_9709_len_157812_76 or k141_161_flag_1_multi_182_0000_len_291329_236 or k141_195_flag_0_multi_188_9866_len_337836_111 | -
Fatty acid  CoA ligase  hexadecenoate | ATP + CoA + Hexadecenoate (n-C16:1) → AMP + Hexadecenoyl-CoA (n-C16:1CoA) + Diphosphate | cytosol | - | k141_161_flag_1_multi_182_0000_len_291329_236 or k141_195_flag_0_multi_188_9866_len_337836_111 | -
Fatty acid  CoA ligase  octadecanoate | ATP + CoA + Octadecanoate (n-C18:0) → AMP + Diphosphate + Stearoyl-CoA (n-C18:0CoA) | cytosol | 6.2.1.3 | k141_149_flag_0_multi_191_9709_len_157812_76 | -
Fatty acid  CoA ligase  octadecenoate | ATP + CoA + Octadecenoate (n-C18:1) → AMP + Octadecenoyl-CoA (n-C18:1CoA) + Diphosphate | cytosol | - | k141_161_flag_1_multi_182_0000_len_291329_236 or k141_195_flag_0_multi_188_9866_len_337836_111 | -

Subsystem: Fatty acid activation